Streptomycin biosynthesis in Bacillus methanolicus MGA3
Subsystem of KBase model GCF_000724485.1, a genome-scale metabolic model of Bacillus methanolicus MGA3. It holds 6 reactions and 7 genes.
The model file names no subsystems; reactions are grouped by the subsystem or pathway that their identifiers have in BiGG, VMH, KEGG or MetaCyc, so a group may be only a fragment of its pathway.

1. dTTP:alpha-D-glucose-1-phosphate thymidylyltransferase (rxn01675_c0), EC 2.7.7.24
   Glucose-1-phosphate + TTP ⇌ PPi + dTDPglucose  (cytosol)
   Genes: BMMGA3_RS06830

2. dTDPglucose 4,6-hydro-lyase (rxn01997_c0), EC 4.2.1.46
   dTDPglucose → H2O + dTDP-4-oxo-6-deoxy-D-glucose  (cytosol)
   Genes: BMMGA3_RS06835

3. dTDP-4-dehydro-6-deoxy-D-glucose 3,5-epimerase (rxn02000_c0), EC 5.1.3.13
   dTDP-4-oxo-6-deoxy-D-glucose ⇌ dTDP-4-oxo-L-rhamnose  (cytosol)
   Genes: BMMGA3_RS06845

4. dTDP-6-deoxy-L-mannose:NADP+ 4-oxidoreductase (rxn02003_c0), EC 1.1.1.133
   NADP + dTDP-rhamnose ⇌ NADPH + H+ + dTDP-4-oxo-L-rhamnose  (cytosol)
   Genes: BMMGA3_RS06840

5. 1D-myo-Inositol 3-phosphate phosphohydrolase (rxn00883_c0), EC 3.1.3.25
   H2O + Inositol 3-phosphate → Phosphate + L-Inositol  (cytosol)
   Genes: BMMGA3_RS05190 and BMMGA3_RS07770

6. ATP:D-glucose 6-phosphotransferase (rxn00216_c0), EC 2.7.1.1, 2.7.1.2
   ATP + D-Glucose ⇌ ADP + H+ + D-glucose-6-phosphate  (cytosol)
   Genes: BMMGA3_RS11230

Genes: BMMGA3_RS06845, BMMGA3_RS06835, BMMGA3_RS06830, BMMGA3_RS05190, BMMGA3_RS07770, BMMGA3_RS11230, BMMGA3_RS06840